Path2Models BMID000000141092: Valine, leucine and isoleucine biosynthesis
Organism: Escherichia coli (strain UTI89 / UPEC)
24 reactions and 32 genes.
The model assigns no subsystems; reactions are grouped by the KEGG pathway of their KEGG reaction, so a group may be only a fragment of its pathway. Arrows are two-way because the pipeline did not curate directions.

- H2O + citraconate(2-) <=> D-erythro-3-methylmalate(2-) in the intracellular. R03898 (EC 4.2.1.35), encoded by UTI89_C0078 or UTI89_C0079. KEGG R03898.
- NADH(2-) + CO(2) + 2-oxobutanoate <=> D-erythro-3-methylmalate(2-) + NAD(+) in the intracellular. (2R,3S)-3-methylmalate:NAD+ oxidoreductase (EC 1.1.1.85, 1.1.1.n5), encoded by UTI89_C0080. KEGG R00994.
- H(+) + NADH(2-) + (2S)-2-isopropyl-3-oxosuccinate(2-) <=> NAD(+) + (2R,3S)-3-isopropylmalate(2-) in the intracellular. 3-Isopropylmalate:NAD+ oxidoreductase (EC 1.1.1.85), encoded by UTI89_C0080 or MetaCyc_GHPQ_79_MONOMER. KEGG R04426.
- (2R,3S)-3-isopropylmalate(2-) <=> 2-isopropylmaleate(2-) + H2O in the intracellular. 3-Isopropylmalate hydro-lyase (EC 4.2.1.33), encoded by UTI89_C0078 or UTI89_C0079 or MetaCyc_GHPQ_77_MONOMER or MetaCyc_GHPQ_78_MONOMER. KEGG R04001.
- (2S)-2-isopropylmalate(2-) <=> 2-isopropylmaleate(2-) + H2O in the intracellular. 2-Isopropylmalate hydro-lyase (EC 4.2.1.33), encoded by UTI89_C0078 or UTI89_C0079 or MetaCyc_GHPQ_77_MONOMER or MetaCyc_GHPQ_78_MONOMER. KEGG R03968.
- H(+) + NADH(2-) + NH4(+) + 4-methyl-2-oxopentanoate <=> L-leucine zwitterion + H2O + NAD(+) in the intracellular. L-leucine:NAD+ oxidoreductase (deaminating) (EC 1.4.1.9), encoded by UTI89_C4326. KEGG R01088.
- 4-methyl-2-oxopentanoate + L-glutamate <=> L-leucine zwitterion + 2-oxoglutarate in the intracellular. L-Leucine:2-oxoglutarate aminotransferase (EC 2.6.1.42, 2.6.1.6, 2.6.1.67), encoded by UTI89_C4326 or MetaCyc_GHPQ_4285_MONOMER. KEGG R01090.
- 3-methyl-2-oxobutanoate + L-glutamate <=> L-valine zwitterion + 2-oxoglutarate in the intracellular. L-Valine:2-oxoglutarate aminotransferase (EC 2.6.1.42, 2.6.1.6), encoded by UTI89_C4326 or UTI89_C2572 or UTI89_C4114 or MetaCyc_GHPQ_4285_MONOMER. KEGG R01214.
- 2-oxoglutarate + L-isoleucine zwitterion <=> (S)-3-methyl-2-oxovalerate + L-glutamate in the intracellular. L-Isoleucine:2-oxoglutarate aminotransferase (EC 2.6.1.42, 2.6.1.67), encoded by UTI89_C4326 or MetaCyc_GHPQ_4285_MONOMER. KEGG R02199.
- H2O + (S)-3-methyl-2-oxovalerate <=> (2R,3R)-2,3-dihydroxy-3-methylpentanoate in the intracellular. (R)-2,3-Dihydroxy-3-methylpentanoate hydro-lyase (EC 4.2.1.9), encoded by UTI89_C4327 or MetaCyc_GHPQ_4286_MONOMER. KEGG R05070.
- H(+) + (R)-3-hydroxy-3-methyl-2-oxopentanoate + NADPH <=> (2R,3R)-2,3-dihydroxy-3-methylpentanoate + NADP(+) in the intracellular. (R)-2,3-Dihydroxy-3-methylpentanoate:NADP+ oxidoreductase (isomerizing) (EC 1.1.1.86), encoded by UTI89_C4330. KEGG R05068.
- H(+) + 3-hydroxy-3-methyl-2-oxobutanoate + NADPH <=> NADP(+) + 2,3-dihydroxy-3-methylbutanoate in the intracellular. (R)-2,3-Dihydroxy-3-methylbutanoate:NADP+ oxidoreductase (isomerizing) (EC 1.1.1.86), encoded by UTI89_C4330. KEGG R04440.
- 2,3-dihydroxy-3-methylbutanoate <=> H2O + 3-methyl-2-oxobutanoate in the intracellular. 2,3-Dihydroxy-3-methylbutanoate hydro-lyase (EC 4.2.1.9), encoded by UTI89_C4327 or MetaCyc_GHPQ_4286_MONOMER. KEGG R01209, R04441.
- H2O + acetyl-CoA(4-) + 3-methyl-2-oxobutanoate <=> H(+) + CoA + (2S)-2-isopropylmalate(2-) in the intracellular. acetyl-CoA:3-methyl-2-oxobutanoate C-acetyltransferase (thioester-hydrolysing, carboxymethyl-forming) (EC 2.3.3.13, 4.1.3.12), encoded by UTI89_C0081 or MetaCyc_GHPQ_80_MONOMER. KEGG R01213.
- 3-methyl-2-oxobutanoate + L-alanine zwitterion <=> L-valine zwitterion + pyruvate in the intracellular. L-Valine:pyruvate aminotransferase (EC 2.6.1.66), encoded by UTI89_C2572 or UTI89_C4114 or UTI89_C4326 or MetaCyc_GHPQ_4076_MONOMER. KEGG R01215.
- H(+) + 2-oxobutanoate + pyruvate <=> (S)-2-hydroxy-2-ethyl-3-oxobutanoate + CO(2) in the intracellular. pyruvate:2-oxobutanoate acetaldehydetransferase (decarboxylating) (EC 2.2.1.6, 4.1.3.18), encoded by UTI89_C0085 or UTI89_C0086 or UTI89_C4226 or UTI89_C4227 or UTI89_C4324 or UTI89_C4325 or MetaCyc_GHPQ_84_MONOMER or MetaCyc_GHPQ_85_MONOMER or MetaCyc_GHPQ_4188_MONOMER or MetaCyc_GHPQ_4189_MONOMER or MetaCyc_GHPQ_4283_MONOMER or MetaCyc_GHPQ_4284_MONOMER. KEGG R08648.
- (S)-2-hydroxy-2-ethyl-3-oxobutanoate <=> (R)-3-hydroxy-3-methyl-2-oxopentanoate in the intracellular. (S)-2-Aceto-2-hydroxybutanoate:NADP+ oxidoreductase (isomerizing) (EC 1.1.1.86, 5.4.99.3), encoded by UTI89_C4330. KEGG R05069.
- H(+) + 2 pyruvate <=> CO(2) + 2-acetyllactate in the intracellular. pyruvate:pyruvate acetaldehydetransferase (decarboxylating) (EC 2.2.1.6, 4.1.3.18), encoded by UTI89_C0085 or UTI89_C0086 or UTI89_C4226 or UTI89_C4227 or UTI89_C4324 or UTI89_C4325 or MetaCyc_GHPQ_84_MONOMER or MetaCyc_GHPQ_85_MONOMER or MetaCyc_GHPQ_4188_MONOMER or MetaCyc_GHPQ_4189_MONOMER or MetaCyc_GHPQ_4283_MONOMER or MetaCyc_GHPQ_4284_MONOMER. KEGG R00006, R00226.
- 3-hydroxy-3-methyl-2-oxobutanoate <=> 2-acetyllactate in the intracellular. 2-Acetolactate methylmutase (EC 1.1.1.86, 5.4.99.3), encoded by UTI89_C4330. KEGG R03052, R05071.
- H(+) + (2S)-2-isopropyl-3-oxosuccinate(2-) <=> CO(2) + 4-methyl-2-oxopentanoate in the intracellular. R01652 (EC 1.1.1.85), encoded by UTI89_C0080. KEGG R01652.
- H(+) + NADH(2-) + NH4(+) + 3-methyl-2-oxobutanoate <=> L-valine zwitterion + H2O + NAD(+) in the intracellular. L-Valine:NAD+ oxidoreductase(deaminating) (EC 1.4.1.23, 1.4.1.9), encoded by UTI89_C2572 or UTI89_C4114 or UTI89_C4326. KEGG R01434.
- H2O + L-isoleucine zwitterion + NAD(+) <=> H(+) + NADH(2-) + NH4(+) + (S)-3-methyl-2-oxovalerate in the intracellular. L-Isoleucine:NAD+ oxidoreductase(deaminating) (EC 1.4.1.9), encoded by UTI89_C4326. KEGG R02196.
- NH4(+) + 2-oxobutanoate <=> L-threonine zwitterion in the intracellular. L-threonine ammonia-lyase (2-oxobutanoate-forming) (EC 4.3.1.19), encoded by UTI89_C3552 or UTI89_C4328 or MetaCyc_GHPQ_3527_MONOMER or MetaCyc_GHPQ_4287_MONOMER. KEGG R00996.
- H2O + citraconate(2-) <=> D-citramalate(2-) in the intracellular. (R)-2-Methylmalate hydro-lyase (EC 4.2.1.35), encoded by UTI89_C0078 or UTI89_C0079. KEGG R03896.